Lysine biosynthesis in [Eubacterium] sp. CAG:161 (metagenomic species pangenome msp_0630)
Subsystem of Gut microbiome atlas model msp_0630, a genome-scale metabolic model of [Eubacterium] sp. CAG:161 (metagenomic species pangenome msp_0630). It holds 18 reactions.
The model file names no subsystems; reactions are grouped by the subsystem or pathway that their identifiers have in BiGG, VMH, KEGG or MetaCyc, so a group may be only a fragment of its pathway.

1. 2-Hydroxybutane-1,2,4-tricarboxylate 2-oxoglutarate-lyase, EC 2.3.3.14, 4.1.3.21
   H2O + Acetyl-CoA + 2-Oxoglutarate -> CoA + H+ + Homocitrate  (cytosol)

2. N6-Acetyl-LL-2,6-diaminoheptanedioate amidohydrolase, EC 3.5.1.47
   H2O + N-acetyl-LL-2,6-diaminopimelate -> Acetate + LL-2,6-Diaminopimelate  (cytosol)

3. N-Succinyl-LL-2,6-diaminoheptanedioate amidohydrolase, EC 3.5.1.18
   H2O + N-Succinyl-L-2,6-diaminopimelate <-> Succinate + LL-2,6-Diaminopimelate  (cytosol)

4. LL-2,6-Diaminoheptanedioate 2-epimerase, EC 5.1.1.7
   LL-2,6-Diaminopimelate <-> meso-2,6-Diaminopimelate  (cytosol)

5. meso-2,6-Diaminoheptanedioate carboxy-lyase, EC 4.1.1.20
   H+ + meso-2,6-Diaminopimelate -> CO2 + L-Lysine  (cytosol)

6. UDP-N-acetylmuramoyl-L-alanyl-D-glutamate:meso-2,6-, EC 6.3.2.13
   ATP + meso-2,6-Diaminopimelate + UDP-N-acetylmuramoyl-L-alanyl-D-glutamate -> ADP + Phosphate + H+ + UDP-N-acetylmuramoyl-L-alanyl-D-gamma-glutamyl-meso-2-6-diaminopimelate  (cytosol)

7. UDP-N-acetylmuramoyl-L-alanyl-D-glutamyl-meso-2,6-, EC 6.3.2.10, 6.3.2.15
   ATP + Ala-Ala + UDP-N-acetylmuramoyl-L-alanyl-D-gamma-glutamyl-meso-2-6-diaminopimelate -> ADP + Phosphate + H+ + UDP-N-acetylmuramoyl-L-alanyl-D-glutamyl-6-carboxy-L-lysyl-D-alanyl- D-alanine  (cytosol)

8. LL-2,6-diaminoheptanedioate:2-oxoglutarate aminotransferase, EC 2.6.1.83
   2-Oxoglutarate + LL-2,6-Diaminopimelate -> H2O + L-Glutamate + H+ + tetrahydrodipicolinate  (cytosol)

9. L-2-Aminoadipate:2-oxoglutarate aminotransferase, EC 2.6.1.39
   2-Oxoglutarate + L-2-Aminoadipate <-> L-Glutamate + 2-Oxoadipate  (cytosol)

10. Acetyl-L,L-diaminopimelate aminotransferase, EC 2.6.1.-
   2-Oxoglutarate + N-acetyl-LL-2,6-diaminopimelate <-> L-Glutamate + L-2-Acetamido-6-oxopimelate  (cytosol)

11. N-Succinyl-L-2,6-diaminoheptanedioate:2-ocoglytarate, EC 2.6.1.17
   2-Oxoglutarate + N-Succinyl-L-2,6-diaminopimelate <-> L-Glutamate + N-Succinyl-L-2-amino-6-oxopimelate  (cytosol)

12. Succinyl-CoA:2,3,4,5-tetrahydropyridine-2,6-dicarboxylate, EC 2.3.1.117
   CoA + N-Succinyl-L-2-amino-6-oxopimelate -> H2O + Succinyl-CoA + tetrahydrodipicolinate  (cytosol)

13. 2,3,4,5-Tetrahydrodipicolinate:NAD+ oxidoreductase, EC 1.3.1.26
   NAD + tetrahydrodipicolinate <-> NADH + H+ + Dihydrodipicolinate  (cytosol)

14. 2,3,4,5-Tetrahydrodipicolinate:NADP+ oxidoreductase, EC 1.3.1.26
   NADP + tetrahydrodipicolinate <-> NADPH + H+ + Dihydrodipicolinate  (cytosol)

15. Acetyl-CoA:L-2,3,4,5-tetrahydrodipicolinate N2-acetyltransferase, EC 2.3.1.89
   H2O + Acetyl-CoA + tetrahydrodipicolinate <-> CoA + L-2-Acetamido-6-oxopimelate  (cytosol)

16. L-2-Aminoadipate-6-semialdehyde:NAD(P)+ 6-oxidoreductase, EC 1.2.1.31
   PPi + alpha-Aminoadipoyl-C6-AMP -> ATP + H+ + L-2-Aminoadipate  (cytosol)

17. L-2-Aminoadipate-6-semialdehyde:NAD(P)+ 6-oxidoreductase, EC 1.2.1.31
   NADPH + 2 H+ + Aminoadip.-S <-> NADP + 2-Aminoadipate 6-semialdehyde + Holo-Lys2  (cytosol)

18. L-2-Aminoadipate-6-semialdehyde:NAD(P)+ 6-oxidoreductase, EC 1.2.1.31
   alpha-Aminoadipoyl-C6-AMP + Holo-Lys2 -> AMP + H+ + Aminoadip.-S  (cytosol)